One subsystem of AGORA2 Escherichia coli IHE3034, a genome-scale metabolic model of Escherichia coli IHE3034, version 2.01: 4 reactions and 4 genes.

1. NADH:hydroxylamine oxidoreductase
   H2O + NAD+ + Ammonium <-> 2 H+ + Hydroxylamine + NADH  (cytosol)
   Genes: ECOK1_RS04510 or WP_000458817.1

2. nitric oxide dioxygenase, EC 1.14.12.17
   NADH + 2 Nitric oxide + 2 O2 -> H+ + NAD+ + 2 Nitrate  (cytosol)
   Genes: 714962.3.2942_88.peg

3. nitric oxide dioxygenase, EC 1.14.12.17
   NADPH + 2 Nitric oxide + 2 O2 -> H+ + NADP+ + 2 Nitrate  (cytosol)
   Genes: 714962.3.2942_88.peg

4. Ureidoglycolate hydrolase, EC 3.5.3.19
   H2O + 2 H+ + (-)-Ureidoglycolate -> CO2 + glyoxylate + 2 Ammonium  (cytosol)
   Genes: ECOK1_RS02515

Subsystem: Nitrogen metabolism